D-Amino acid metabolism - Paenibacillus sp. IHB B 3084
KEGG pathway paih00470
Organism: Paenibacillus sp. IHB B 3084 (Prokaryotes > Bacteria > Bacilli > Paenibacillus)
Projected from a reference pathway through KEGG orthologs, so not all of it need apply to this organism.
Class: Metabolism > Metabolism of other amino acids

Reactions:
* L-Alanine <=> D-Alanine (R00401, EC 5.1.1.1). Catalysed by alanine racemase: ASL14_05135.
* D-Alanine => D-Alanyl-D-alanine. ATP + 2 D-Alanine <=> ADP + Orthophosphate + D-Alanyl-D-alanine (R01150, EC 6.3.2.4). Catalysed by D-alanine-D-alanine ligase: ddl (ASL14_08110).
* D-Glutamine => D-Glutamate. D-Glutamine + H2O <=> D-Glutamate + Ammonia (R01579, EC 3.5.1.2). Catalysed by phosphoribosylformylglycinamidine synthase subunit PurQ / glutaminase: ASL14_07885.
* D-Glutamate => UDP-N-acetylmuramoyl-L-alanyl-D-glutamate. ATP + UDP-N-acetylmuramoyl-L-alanine + D-Glutamate <=> ADP + Orthophosphate + UDP-N-acetylmuramoyl-L-alanyl-D-glutamate (R02783, EC 6.3.2.9). Catalysed by UDP-N-acetylmuramoylalanine--D-glutamate ligase: murD (ASL14_21650).
* L-Glutamate <=> D-Glutamate (R00260, EC 5.1.1.3). Catalysed by glutamate racemase: ASL14_00655, ASL14_02570.
* L-Proline <=> D-Proline (R01255, EC 5.1.1.4). Catalysed by proline racemase: ASL14_06675.
* LL-2,6-Diaminoheptanedioate <=> meso-2,6-Diaminoheptanedioate (R02735, EC 5.1.1.7). Catalysed by diaminopimelate epimerase: ASL14_22430.
* meso-2,6-Diaminoheptanedioate => L-Lysine. meso-2,6-Diaminoheptanedioate <=> L-Lysine + CO2 (R00451, EC 4.1.1.20). Catalysed by diaminopimelate decarboxylase: ASL14_17990, ASL14_23050.

Other genes on the map:
* ASL14_25210: glutaminase
